Lipopolysaccharide/O-antigen Biosynthesis in an organism or community that the file does not name
Subsystem of 598 (SBRG/Pseudomonas_putida_GEMs), a genome-scale metabolic model of an organism or community that the file does not name. It holds 4 reactions and 5 genes.
The model file names no subsystems; reactions are grouped by the subsystem or pathway that their identifiers have in BiGG, VMH, KEGG or MetaCyc, so a group may be only a fragment of its pathway.

- (R)-3-Hydroxydecanoyl-[acyl-carrier protein] + UDP-N-acetyl-D-glucosamine <-> Acyl carrier protein + UDP 3 O 3 hydroxydecanoyl N acetylglucosamine in the cytosol. UDP N acetylglucosamine acyltransferase hydroxydecanoyl (EC 2.3.1.129), encoded by PP_1915 and PP_1603.
- H2O + UDP 3 O 3 hydroxydecanoyl N acetylglucosamine -> Acetate + UDP 3 O 3 hydroxydecanoyl D glucosamine in the cytosol. UDP 3 O acetylglucosamine deacetylase hydroxydecanoil, encoded by PP_1343.
- (R)-3-Hydroxydodecanoyl-[acyl-carrier protein] + UDP 3 O 3 hydroxydecanoyl D glucosamine -> Acyl carrier protein + H+ + UDP 2 3 3 hydroxydode decanoyl glucosamine in the cytosol. UDP 3 O 3 hydroxymyristoyl glucosamine acyltransferase, encoded by PP_1601.
- 2 3 3 hydroxydode decanoyl beta D glucosaminyl 1 phosphate + UDP 2 3 3 hydroxydode decanoyl glucosamine -> H+ + Lipid A Disaccharide dode and decanoyl + UDP in the cytosol. Lipid A disaccaride synthase (EC 2.4.1.182), encoded by PP_1604.